A KEGG organism pathway
Organism: Metabacillus litoralis (Prokaryotes > Bacteria > Bacilli > Metabacillus) (part 2 of 2)
Derived from the reference map by orthology, which does not show that the pathway is active here.

Further reactions:
* L-Glutamate <=> L-Glutamine. 2 L-Glutamate + NADP+ <=> L-Glutamine + 2-Oxoglutarate + NADPH + H+ (R00114, EC 1.4.1.13). Catalysed by glutamate synthase (NADPH) large chain: gltB; glutamate synthase (NADPH) small chain: gltD, KDJ21_024200.
* L-Glutamate <=> 2-Oxoglutarate. L-Glutamate + NAD+ + H2O <=> 2-Oxoglutarate + Ammonia + NADH + H+ (R00243, EC 1.4.1.2). Catalysed by glutamate dehydrogenase: KDJ21_014520, KDJ21_023540.
* 2-Oxoglutarate <=> Succinyl-CoA. 2-Oxoglutarate + CoA + NAD+ <=> Succinyl-CoA + CO2 + NADH + H+ (R08549, EC 1.2.1.105). Catalysed by 2-oxoglutarate dehydrogenase E1 component: sucA (KDJ21_015560); dihydrolipoyl dehydrogenase: lpdA; 2-oxoglutarate dehydrogenase E2 component (dihydrolipoamide succinyltransferase): odhB (KDJ21_015565).
* L-Glutamyl-tRNA(Glu) <=> (S)-4-Amino-5-oxopentanoate. L-Glutamyl-tRNA(Glu) + NADPH + H+ <=> (S)-4-Amino-5-oxopentanoate + tRNA(Glu) + NADP+ (R04109, EC 1.2.1.70). Catalysed by glutamyl-tRNA reductase: hemA (KDJ21_012210).
* (S)-4-Amino-5-oxopentanoate <=> 5-Aminolevulinate. 5-Aminolevulinate <=> (S)-4-Amino-5-oxopentanoate (R02272, EC 5.4.3.8). Catalysed by glutamate-1-semialdehyde 2,1-aminomutase: KDJ21_001850, hemL (KDJ21_012235).
* 5-Aminolevulinate <=> Porphobilinogen. 2 5-Aminolevulinate <=> Porphobilinogen + 2 H2O (R00036, EC 4.2.1.24). Catalysed by porphobilinogen synthase: hemB (KDJ21_012230).
* Porphobilinogen <=> Hydroxymethylbilane. 4 Porphobilinogen + H2O <=> Hydroxymethylbilane + 4 Ammonia (R00084, EC 2.5.1.61). Catalysed by hydroxymethylbilane synthase: hemC (KDJ21_012220).
* Hydroxymethylbilane <=> Uroporphyrinogen III. Hydroxymethylbilane <=> Uroporphyrinogen III + H2O (R03165, EC 4.2.1.75). Catalysed by uroporphyrinogen-III synthase: KDJ21_005900, KDJ21_012225; uroporphyrinogen III methyltransferase / synthase: cobA (KDJ21_005965).
* Uroporphyrinogen III <=> Precorrin 2. 2 S-Adenosyl-L-methionine + Uroporphyrinogen III <=> 2 S-Adenosyl-L-homocysteine + Precorrin 2 (R03194, EC 2.1.1.107). Catalysed by uroporphyrin-III C-methyltransferase: cobA (KDJ21_019515), cobA (KDJ21_021530); uroporphyrinogen III methyltransferase / synthase: cobA.
* Isocitrate <=> Glyoxylate. Isocitrate <=> Succinate + Glyoxylate (R00479, EC 4.1.3.1). Catalysed by isocitrate/methylisocitrate lyase: aceA.
* 3-Phospho-D-glycerate <=> 3-Phosphonooxypyruvate. 3-Phospho-D-glycerate + NAD+ <=> 3-Phosphonooxypyruvate + NADH + H+ (R01513, EC 1.1.1.95). Catalysed by D-3-phosphoglycerate dehydrogenase / 2-oxoglutarate reductase: KDJ21_016620.
* Glycerone phosphate <=> Methylglyoxal. Glycerone phosphate <=> Methylglyoxal + Orthophosphate (R01016, EC 4.2.3.3). Catalysed by methylglyoxal synthase: mgsA (KDJ21_014785).
* D-Ribose 5-phosphate <=> 5-Phospho-alpha-D-ribose 1-diphosphate. ATP + D-Ribose 5-phosphate <=> AMP + 5-Phospho-alpha-D-ribose 1-diphosphate (R01049, EC 2.7.6.1). Catalysed by ribose-phosphate pyrophosphokinase: KDJ21_004975, KDJ21_019275.
* Glutaryl-CoA <=> Glutaconyl-1-CoA. Glutaryl-CoA + Acceptor <=> Glutaconyl-1-CoA + Reduced acceptor (R05579, EC 1.3.99.32). Catalysed by glutaryl-CoA dehydrogenase (non-decarboxylating): KDJ21_016055.
* L-Serine <=> O-Acetyl-L-serine. L-Serine + Acetyl-CoA <=> O-Acetyl-L-serine + CoA (R00586, EC 2.3.1.30). Catalysed by serine O-acetyltransferase: cysE (KDJ21_004660).
* Hydrogen sulfide + O-Acetyl-L-serine <=> Acetate + L-Cysteine. O-Acetyl-L-serine + Hydrogen sulfide <=> L-Cysteine + Acetate (R00897, EC 2.5.1.47). Catalysed by cysteine synthase: cysK (KDJ21_004850), cysK (KDJ21_011400).
* L-Serine <=> 5,10-Methylenetetrahydromethanopterin. L-Serine + 5,6,7,8-Tetrahydromethanopterin <=> 5,10-Methylenetetrahydromethanopterin + Glycine + H2O (R09099, EC 2.1.2.1). Catalysed by glycine hydroxymethyltransferase: KDJ21_006600.
* 2-Phospho-D-glycerate <=> 3-Phospho-D-glycerate (R01518, EC 5.4.2.11, 5.4.2.12). Catalysed by 2,3-bisphosphoglycerate-dependent phosphoglycerate mutase: KDJ21_018055; 2,3-bisphosphoglycerate-independent phosphoglycerate mutase: gpmI (KDJ21_008965).
* alpha-D-Glucose 6-phosphate <=> beta-D-Fructose 6-phosphate (R02740, EC 5.3.1.9). Catalysed by glucose-6-phosphate isomerase: KDJ21_010370.
* 2,5-Dihydroxybenzoate <=> Maleylpyruvate. 2,5-Dihydroxybenzoate + Oxygen <=> Maleylpyruvate (R02656, EC 1.13.11.4). Catalysed by gentisate 1,2-dioxygenase: KDJ21_025350, KDJ21_025390.
* 2,3-Dihydroxytoluene <=> 2-Hydroxy-6-keto-2,4-heptadienoate. 2,3-Dihydroxytoluene + Oxygen <=> 2-Hydroxy-6-keto-2,4-heptadienoate (R04089, EC 1.13.11.2). Catalysed by catechol 2,3-dioxygenase: KDJ21_020400, KDJ21_026055.
* Formaldehyde <=> Formate. Formaldehyde + NAD+ + H2O <=> Formate + NADH + H+ (R00604, EC 1.2.1.46). Catalysed by glutathione-independent formaldehyde dehydrogenase: fdhA (KDJ21_019315).
* S-(Hydroxymethyl)glutathione <=> S-Formylglutathione. S-(Hydroxymethyl)glutathione + NAD+ <=> S-Formylglutathione + NADH + H+ (R06983, EC 1.1.1.284). Catalysed by S-(hydroxymethyl)glutathione dehydrogenase / alcohol dehydrogenase: KDJ21_015815, KDJ21_026360.
* D-Gluconic acid <=> 6-Phospho-D-gluconate. ATP + D-Gluconic acid <=> ADP + 6-Phospho-D-gluconate (R01737, EC 2.7.1.12). Catalysed by gluconokinase: gntK (KDJ21_016430).
* D-Gluconic acid <=> 2-Keto-D-gluconic acid. D-Gluconic acid + NADP+ <=> 2-Keto-D-gluconic acid + NADPH + H+ (R01739, EC 1.1.1.215). Catalysed by glyoxylate/hydroxypyruvate/2-ketogluconate reductase: KDJ21_024095.
* 2-Dehydro-3-deoxy-D-gluconate <=> (4S)-4,6-Dihydroxy-2,5-dioxohexanoate. 2-Dehydro-3-deoxy-D-gluconate + NAD+ <=> (4S)-4,6-Dihydroxy-2,5-dioxohexanoate + NADH + H+ (R01542, EC 1.1.1.127). Catalysed by 2-dehydro-3-deoxy-D-gluconate 5-dehydrogenase: kduD (KDJ21_025130).
* L-Aspartate 4-semialdehyde <=> (2S,4S)-4-Hydroxy-2,3,4,5-tetrahydrodipicolinate. L-Aspartate 4-semialdehyde + Pyruvate <=> (2S,4S)-4-Hydroxy-2,3,4,5-tetrahydrodipicolinate + H2O (R10147, EC 4.3.3.7). Catalysed by 4-hydroxy-tetrahydrodipicolinate synthase: dapA (KDJ21_020925).
* 3-Hydroxypimeloyl-CoA <=> 3-Oxopimeloyl-CoA. 3-Hydroxypimeloyl-CoA + NAD+ <=> 3-Oxopimeloyl-CoA + NADH + H+ (R05305, EC 1.1.1.35). Catalysed by 3-hydroxyacyl-CoA dehydrogenase: KDJ21_009800.
* 3-Oxopimeloyl-CoA <=> Glutaryl-CoA. 3-Oxopimeloyl-CoA + CoA <=> Glutaryl-CoA + Acetyl-CoA (R05586, EC 2.3.1.16). Catalysed by acetyl-CoA acyltransferase: KDJ21_009805.
* Xanthine <=> Urate. Xanthine + NAD+ + H2O <=> Urate + NADH + H+ (R02103, EC 1.17.1.4). Catalysed by xanthine dehydrogenase molybdenum-binding subunit: pucD (KDJ21_015900); xanthine dehydrogenase FAD-binding subunit: KDJ21_015895; xanthine dehydrogenase iron-sulfur-binding subunit: KDJ21_015905.
* Urate <=> 5-Hydroxyisourate. Urate + Oxygen + H2O <=> 5-Hydroxyisourate + Hydrogen peroxide (R02106, EC 1.7.3.3). Catalysed by urate oxidase / 2-oxo-4-hydroxy-4-carboxy-5-ureidoimidazoline decarboxylase: pucL (KDJ21_024500).
* 5-Hydroxyisourate <=> 5-Hydroxy-2-oxo-4-ureido-2,5-dihydro-1H-imidazole-5-carboxylate. 5-Hydroxyisourate + H2O <=> 5-Hydroxy-2-oxo-4-ureido-2,5-dihydro-1H-imidazole-5-carboxylate (R06601, EC 3.5.2.17). Catalysed by 5-hydroxyisourate hydrolase: uraH (KDJ21_024495).
* 5-Hydroxy-2-oxo-4-ureido-2,5-dihydro-1H-imidazole-5-carboxylate <=> (S)-Allantoin. 5-Hydroxy-2-oxo-4-ureido-2,5-dihydro-1H-imidazole-5-carboxylate <=> (S)-Allantoin + CO2 (R06604, EC 4.1.1.97). Catalysed by urate oxidase / 2-oxo-4-hydroxy-4-carboxy-5-ureidoimidazoline decarboxylase: pucL.
* (S)-Allantoin <=> Allantoate. (S)-Allantoin + H2O <=> Allantoate (R02425, EC 3.5.2.5). Catalysed by allantoinase: KDJ21_024455.
* Urea <=> HCO3- + Ammonia. Urea + 2 H2O <=> HCO3- + 2 Ammonia (R13420, EC 3.5.1.5). Catalysed by urease subunit alpha: ureC (KDJ21_014005); urease subunit beta: KDJ21_014000; urease subunit gamma: KDJ21_013995.
* Ammonia <=> L-Glutamine. ATP + L-Glutamate + Ammonia <=> ADP + Orthophosphate + L-Glutamine (R00253, EC 6.3.1.2). Catalysed by glutamine synthetase: glnA (KDJ21_020395), glnA (KDJ21_020695).
* Allantoate <=> (S)-Ureidoglycine. Allantoate + H2O <=> (S)-Ureidoglycine + Ammonia + CO2 (R02423, EC 3.5.3.9). Catalysed by allantoate deiminase: allC (KDJ21_024480).
* 1,3,7-Trimethyluric acid <=> 3,6,8-Trimethylallantoin. 1,3,7-Trimethyluric acid + Oxygen + 2 H2O <=> 3,6,8-Trimethylallantoin + CO2 + Hydrogen peroxide (R07981, EC 1.7.3.3). Catalysed by urate oxidase / 2-oxo-4-hydroxy-4-carboxy-5-ureidoimidazoline decarboxylase: pucL.
* Acrylic acid <=> Acrylamide. Acrylic acid + Ammonia <=> Acrylamide + H2O (R05551, EC 3.5.1.4). Catalysed by amidase: KDJ21_000750, KDJ21_003090, KDJ21_009325, KDJ21_024470, KDJ21_025560.
* 3'-Phosphoadenylyl sulfate <=> Adenylyl sulfate. 3'-Phosphoadenylyl sulfate + H2O <=> Adenylyl sulfate + Orthophosphate (R00508, EC 3.1.3.7). Catalysed by bifunctional oligoribonuclease and PAP phosphatase NrnA: KDJ21_011775.
* D-Glucose 1-phosphate <=> UDP-glucose. UTP + D-Glucose 1-phosphate <=> Diphosphate + UDP-glucose (R00289, EC 2.7.7.9). Catalysed by UTP--glucose-1-phosphate uridylyltransferase: galU (KDJ21_007115), galU (KDJ21_013355).
* UDP-glucose <=> UDP-glucuronate. UDP-glucose + H2O + 2 NAD+ <=> UDP-glucuronate + 2 NADH + 2 H+ (R00286, EC 1.1.1.22). Catalysed by UDPglucose 6-dehydrogenase: KDJ21_007120.
* Ethanol <=> Acetaldehyde. Ethanol + NAD+ <=> Acetaldehyde + NADH + H+ (R00754, EC 1.1.1.1). Catalysed by S-(hydroxymethyl)glutathione dehydrogenase / alcohol dehydrogenase: KDJ21_015815, KDJ21_026360; alcohol dehydrogenase, propanol-preferring: adhP (KDJ21_016700).
* D-Fructose 1-phosphate <=> Glycerone phosphate. D-Fructose 1-phosphate <=> Glycerone phosphate + D-Glyceraldehyde (R02568, EC 4.1.2.13). Catalysed by fructose-bisphosphate aldolase, class II: KDJ21_006450; fructose-bisphosphate aldolase / 2-amino-3,7-dideoxy-D-threo-hept-6-ulosonate synthase: KDJ21_015690.
* alpha-D-Glucose <=> beta-D-Glucose (R01602, EC 5.1.3.3). Catalysed by aldose 1-epimerase: KDJ21_015725.
* beta-D-Glucose <=> beta-D-Glucose 6-phosphate. ATP + beta-D-Glucose <=> ADP + beta-D-Glucose 6-phosphate (R01600, EC 2.7.1.2). Catalysed by glucokinase: KDJ21_006865, KDJ21_013210.
* alpha-D-Glucose <=> alpha-D-Glucose 6-phosphate. ATP + alpha-D-Glucose <=> ADP + alpha-D-Glucose 6-phosphate (R01786, EC 2.7.1.2). Catalysed by glucokinase: KDJ21_006865, KDJ21_013210.
* Butanoyl-CoA <=> Crotonoyl-CoA. Butanoyl-CoA + FAD <=> FADH2 + Crotonoyl-CoA (R01175, EC 1.3.8.1). Catalysed by butyryl-CoA dehydrogenase: KDJ21_006340.
* myo-Inositol <=> 2,4,6/3,5-Pentahydroxycyclohexanone. myo-Inositol + NAD+ <=> 2,4,6/3,5-Pentahydroxycyclohexanone + NADH + H+ (R01183, EC 1.1.1.18). Catalysed by myo-inositol 2-dehydrogenase / D-chiro-inositol 1-dehydrogenase: KDJ21_025750.
* 2,4,6/3,5-Pentahydroxycyclohexanone <=> 3D-3,5/4-Trihydroxycyclohexane-1,2-dione. 2,4,6/3,5-Pentahydroxycyclohexanone <=> 3D-3,5/4-Trihydroxycyclohexane-1,2-dione + H2O (R02782, EC 4.2.1.44). Catalysed by inosose dehydratase: iolE (KDJ21_025755), KDJ21_026295.
* 3D-3,5/4-Trihydroxycyclohexane-1,2-dione <=> 5-Deoxy-D-glucuronate. 3D-3,5/4-Trihydroxycyclohexane-1,2-dione + H2O <=> 5-Deoxy-D-glucuronate (R08603, EC 3.7.1.22). Catalysed by 3D-(3,5/4)-trihydroxycyclohexane-1,2-dione acylhydrolase (decyclizing): iolD (KDJ21_025760).
* 5-Deoxy-D-glucuronate <=> 2-Deoxy-5-keto-D-gluconic acid (R08503, EC 5.3.1.30). Catalysed by 5-deoxy-glucuronate isomerase: iolB (KDJ21_025770).
* 2-Deoxy-5-keto-D-gluconic acid <=> 2-Deoxy-5-keto-D-gluconic acid 6-phosphate. 2-Deoxy-5-keto-D-gluconic acid + ATP <=> 2-Deoxy-5-keto-D-gluconic acid 6-phosphate + ADP (R05661, EC 2.7.1.92). Catalysed by 5-dehydro-2-deoxygluconokinase: iolC (KDJ21_025765).
* 2-Deoxy-5-keto-D-gluconic acid 6-phosphate <=> Glycerone phosphate. 2-Deoxy-5-keto-D-gluconic acid 6-phosphate <=> 3-Oxopropanoate + Glycerone phosphate (R05378, EC 4.1.2.29). Catalysed by 6-phospho-5-dehydro-2-deoxy-D-gluconate aldolase: fba (KDJ21_025740).
* D-Glucuronate <=> D-Fructuronate (R01482, EC 5.3.1.12). Catalysed by glucuronate isomerase: uxaC.
* L-Homoserine <=> O-Phospho-L-homoserine. ATP + L-Homoserine <=> ADP + O-Phospho-L-homoserine (R01771, EC 2.7.1.39). Catalysed by homoserine kinase: thrB (KDJ21_010005).
* O-Phospho-L-homoserine <=> L-Threonine. O-Phospho-L-homoserine + H2O <=> L-Threonine + Orthophosphate (R01466, EC 4.2.3.1). Catalysed by threonine synthase: thrC (KDJ21_010000).
* L-Threonine <=> Glycine. L-Threonine <=> Glycine + Acetaldehyde (R00751, EC 4.1.2.48). Catalysed by threonine aldolase: KDJ21_009250.
* L-Homoserine <=> L-Aspartate 4-semialdehyde. L-Homoserine + NAD+ <=> L-Aspartate 4-semialdehyde + NADH + H+ (R01773, EC 1.1.1.3). Catalysed by homoserine dehydrogenase: KDJ21_009995.
* L-Homoserine <=> L-Aspartate 4-semialdehyde. L-Homoserine + NADP+ <=> L-Aspartate 4-semialdehyde + NADPH + H+ (R01775, EC 1.1.1.3). Catalysed by homoserine dehydrogenase: KDJ21_009995.
* L-Homoserine <=> O-Succinyl-L-homoserine. Succinyl-CoA + L-Homoserine <=> CoA + O-Succinyl-L-homoserine (R01777, EC 2.3.1.46). Catalysed by homoserine O-succinyltransferase/O-acetyltransferase: metA (KDJ21_015145).
* Digalacturonate <=> D-Galacturonate. Digalacturonate + H2O <=> 2 D-Galacturonate (R07413, EC 3.2.1.67). Catalysed by galacturan 1,4-alpha-galacturonidase: KDJ21_024790.
* Pectate <=> 4-(4-Deoxy-alpha-D-gluc-4-enuronosyl)-D-galacturonate. Pectate <=> 4-(4-Deoxy-alpha-D-gluc-4-enuronosyl)-D-galacturonate + Pectate (R02361, EC 4.2.2.2). Catalysed by pectate lyase: KDJ21_025795.
* L-Rhamnose <=> L-Rhamnulose (R02437, EC 5.3.1.14). Catalysed by L-rhamnose isomerase: rhaA (KDJ21_024920).
* L-Rhamnulose <=> L-Rhamnulose 1-phosphate. ATP + L-Rhamnulose <=> ADP + L-Rhamnulose 1-phosphate (R03014, EC 2.7.1.5). Catalysed by rhamnulokinase: rhaB (KDJ21_024925).
* (S)-Lactate <=> Pyruvate. (S)-Lactate + NAD+ <=> Pyruvate + NADH + H+ (R00703, EC 1.1.1.27). Catalysed by L-lactate dehydrogenase: KDJ21_005705.
* 4-Hydroxyphenylacetate <=> 3,4-Dihydroxyphenylacetate. 4-Hydroxyphenylacetate + Oxygen + NADH + H+ <=> 3,4-Dihydroxyphenylacetate + NAD+ + H2O (R02698, EC 1.14.14.9). Catalysed by 4-hydroxyphenylacetate 3-monooxygenase: hpaB (KDJ21_010190); FAD reductase [NAD(P)H]: KDJ21_024660.
* LL-2,6-Diaminoheptanedioate <=> meso-2,6-Diaminoheptanedioate (R02735, EC 5.1.1.7). Catalysed by diaminopimelate epimerase: dapF (KDJ21_010040).
* meso-2,6-Diaminoheptanedioate <=> L-Lysine. meso-2,6-Diaminoheptanedioate <=> L-Lysine + CO2 (R00451, EC 4.1.1.20). Catalysed by diaminopimelate decarboxylase: lysA (KDJ21_014345).
* D-Fructose <=> D-Fructose 1-phosphate. Protein N(pi)-phospho-L-histidine + D-Fructose <=> Protein histidine + D-Fructose 1-phosphate (R03232, EC 2.7.1.202). Catalysed by fructose PTS system EIIBC or EIIC component: KDJ21_022225.
* D-Allose 6-phosphate <=> D-Allulose 6-phosphate (R09030, EC 5.3.1.6). Catalysed by ribose 5-phosphate isomerase B: rpiB.
* 3-Hydroxy-3-(4-methylpent-3-en-1-yl)glutaryl-CoA <=> 7-Methyl-3-oxo-6-octenoyl-CoA. 3-Hydroxy-3-(4-methylpent-3-en-1-yl)glutaryl-CoA <=> 7-Methyl-3-oxo-6-octenoyl-CoA + Acetate (R08090, EC 4.1.3.4). Catalysed by hydroxymethylglutaryl-CoA lyase: KDJ21_016375.
* 7-Methyl-3-oxo-6-octenoyl-CoA <=> 5-Methylhex-4-enoyl-CoA + Acetyl-CoA. 7-Methyl-3-oxo-6-octenoyl-CoA + CoA <=> 5-Methylhex-4-enoyl-CoA + Acetyl-CoA (R08091, EC 2.3.1.16). Catalysed by acetyl-CoA acyltransferase: KDJ21_009805.
* 5-Methyl-3-oxo-4-hexenoyl-CoA <=> 3-Methylcrotonyl-CoA. 5-Methyl-3-oxo-4-hexenoyl-CoA + CoA <=> 3-Methylcrotonyl-CoA + Acetyl-CoA (R08095, EC 2.3.1.16). Catalysed by acetyl-CoA acyltransferase: KDJ21_009805.
* O-Phospho-L-serine <=> 3-Phosphonooxypyruvate. O-Phospho-L-serine + 2-Oxoglutarate <=> 3-Phosphonooxypyruvate + L-Glutamate (R04173, EC 2.6.1.52). Catalysed by phosphoserine aminotransferase: serC (KDJ21_000875).
* 2,3,4,5-Tetrahydrodipicolinate <=> (2S,4S)-4-Hydroxy-2,3,4,5-tetrahydrodipicolinate. 2,3,4,5-Tetrahydrodipicolinate + NAD+ + H2O <=> (2S,4S)-4-Hydroxy-2,3,4,5-tetrahydrodipicolinate + NADH + H+ (R04198, EC 1.17.1.8). Catalysed by 4-hydroxy-tetrahydrodipicolinate reductase: dapB (KDJ21_014780).
* 2,3,4,5-Tetrahydrodipicolinate <=> (2S,4S)-4-Hydroxy-2,3,4,5-tetrahydrodipicolinate. 2,3,4,5-Tetrahydrodipicolinate + NADP+ + H2O <=> (2S,4S)-4-Hydroxy-2,3,4,5-tetrahydrodipicolinate + NADPH + H+ (R04199, EC 1.17.1.8). Catalysed by 4-hydroxy-tetrahydrodipicolinate reductase: dapB.
* N-Succinyl-LL-2,6-diaminoheptanedioate <=> N-Succinyl-2-L-amino-6-oxoheptanedioate. N-Succinyl-LL-2,6-diaminoheptanedioate + 2-Oxoglutarate <=> N-Succinyl-2-L-amino-6-oxoheptanedioate + L-Glutamate (R04475, EC 2.6.1.17). Catalysed by acetylornithine/N-succinyldiaminopimelate aminotransferase: KDJ21_000335.
* 3-Sulfocatechol <=> 2-Hydroxymuconate. 3-Sulfocatechol + Oxygen + H2O <=> 2-Hydroxymuconate + Sulfite (R07795, EC 1.13.11.2). Catalysed by catechol 2,3-dioxygenase: KDJ21_020400, KDJ21_026055.
* Chloroacetaldehyde <=> Chloroacetic acid. Chloroacetaldehyde + NAD+ + H2O <=> Chloroacetic acid + NADH + H+ (R05286, EC 1.2.1.3). Catalysed by aldehyde dehydrogenase (NAD+): KDJ21_009360, KDJ21_019820, KDJ21_025220.
* trans-3-Chloro-2-propene-1-ol <=> trans-3-Chloroallyl aldehyde. trans-3-Chloro-2-propene-1-ol + NAD+ <=> trans-3-Chloroallyl aldehyde + NADH + H+ (R05233, EC 1.1.1.1). Catalysed by S-(hydroxymethyl)glutathione dehydrogenase / alcohol dehydrogenase: KDJ21_015815, KDJ21_026360; alcohol dehydrogenase, propanol-preferring: adhP.
* trans-3-Chloroallyl aldehyde <=> trans-3-Chloroacrylic acid. trans-3-Chloroallyl aldehyde + H2O <=> trans-3-Chloroacrylic acid + 2 H+ (R05237, EC 1.2.1.3). Catalysed by aldehyde dehydrogenase (NAD+): KDJ21_009360, KDJ21_019820, KDJ21_025220.
* cis-3-Chloro-2-propene-1-ol <=> cis-3-Chloroallyl aldehyde. cis-3-Chloro-2-propene-1-ol + NAD+ <=> cis-3-Chloroallyl aldehyde + NADH + H+ (R05234, EC 1.1.1.1). Catalysed by S-(hydroxymethyl)glutathione dehydrogenase / alcohol dehydrogenase: KDJ21_015815, KDJ21_026360; alcohol dehydrogenase, propanol-preferring: adhP.
* cis-3-Chloroallyl aldehyde <=> cis-3-Chloroacrylic acid. cis-3-Chloroallyl aldehyde + H2O <=> cis-3-Chloroacrylic acid + 2 H+ (R05238, EC 1.2.1.3). Catalysed by aldehyde dehydrogenase (NAD+): KDJ21_009360, KDJ21_019820, KDJ21_025220.
* 3-Vinylcatechol <=> 2-Hydroxy-6-oxoocta-2,4,7-trienoate. 3-Vinylcatechol + Oxygen <=> 2-Hydroxy-6-oxoocta-2,4,7-trienoate (R05404, EC 1.13.11.2). Catalysed by catechol 2,3-dioxygenase: KDJ21_020400, KDJ21_026055.
* Benzoylacetyl-CoA <=> Benzoyl-CoA. Benzoylacetyl-CoA + CoA <=> Benzoyl-CoA + Acetyl-CoA (R05506, EC 2.3.1.16). Catalysed by acetyl-CoA acyltransferase: KDJ21_009805.
* 3-(3-Hydroxyphenyl)propanoic acid <=> 3-(2,3-Dihydroxyphenyl)propanoate. 3-(3-Hydroxyphenyl)propanoic acid + Oxygen + NADH + H+ <=> 3-(2,3-Dihydroxyphenyl)propanoate + H2O + NAD+ (R06786, EC 1.14.13.127). Catalysed by 3-(3-hydroxy-phenyl)propionate hydroxylase: KDJ21_025380.
* 4-Chlorocatechol <=> 5-Chloro-2-hydroxymuconic semialdehyde. 4-Chlorocatechol + Oxygen <=> 5-Chloro-2-hydroxymuconic semialdehyde (R05406, EC 1.13.11.2). Catalysed by catechol 2,3-dioxygenase: KDJ21_020400, KDJ21_026055.
* Cyanuric acid <=> 1-Carboxybiuret. Cyanuric acid + H2O <=> 1-Carboxybiuret (R12332, EC 3.5.2.15). Catalysed by cyanuric acid amidohydrolase: KDJ21_006895.
* Urea-1-carboxylate <=> CO2. Urea-1-carboxylate + H2O <=> 2 CO2 + 2 Ammonia (R00005, EC 3.5.1.54). Catalysed by allophanate hydrolase: atzF (KDJ21_024105).
* Biuret <=> Urea-1-carboxylate. Biuret + H2O <=> Urea-1-carboxylate + Ammonia (R05563, EC 3.5.1.84). Catalysed by biuret amidohydrolase: KDJ21_006875.
* D-Mannonate <=> 2-Dehydro-3-deoxy-D-gluconate. D-Mannonate <=> 2-Dehydro-3-deoxy-D-gluconate + H2O (R05606, EC 4.2.1.8). Catalysed by mannonate dehydratase: uxuA (KDJ21_025145).
* 1-Hydroxymethylnaphthalene <=> 1-Naphthaldehyde. 1-Hydroxymethylnaphthalene + NAD+ <=> 1-Naphthaldehyde + NADH + H+ (R06917, EC 1.1.1.1). Catalysed by S-(hydroxymethyl)glutathione dehydrogenase / alcohol dehydrogenase: KDJ21_015815, KDJ21_026360; alcohol dehydrogenase, propanol-preferring: adhP.
* (2-Naphthyl)methanol <=> 2-Naphthaldehyde. (2-Naphthyl)methanol + NAD+ <=> 2-Naphthaldehyde + NADH + H+ (R06927, EC 1.1.1.1). Catalysed by S-(hydroxymethyl)glutathione dehydrogenase / alcohol dehydrogenase: KDJ21_015815, KDJ21_026360; alcohol dehydrogenase, propanol-preferring: adhP.
* 2-Phenylacetamide <=> Phenylacetic acid. 2-Phenylacetamide + H2O <=> Phenylacetic acid + Ammonia (R02540, EC 3.5.1.4). Catalysed by amidase: KDJ21_000750, KDJ21_003090, KDJ21_009325, KDJ21_024470, KDJ21_025560.
* 3-Hydroxy-5-oxohexanoate <=> 3-Hydroxy-5-oxohexanoyl-CoA. 3-Hydroxy-5-oxohexanoate + Acetyl-CoA <=> 3-Hydroxy-5-oxohexanoyl-CoA + Acetate (R07832, EC 2.8.3.8). Catalysed by acetate CoA/acetoacetate CoA-transferase alpha subunit: KDJ21_023855; acetate CoA/acetoacetate CoA-transferase beta subunit: KDJ21_023850.
* Benzamide <=> Benzoate. Benzamide + H2O <=> Benzoate + Ammonia (R05590, EC 3.5.1.4). Catalysed by amidase: KDJ21_000750, KDJ21_003090, KDJ21_009325, KDJ21_024470, KDJ21_025560.
* 1D-chiro-Inositol <=> 1-Keto-D-chiro-inositol. 1D-chiro-Inositol + NAD+ <=> 1-Keto-D-chiro-inositol + NADH + H+ (R09951, EC 1.1.1.369). Catalysed by myo-inositol 2-dehydrogenase / D-chiro-inositol 1-dehydrogenase: KDJ21_025750.
* 1-Keto-D-chiro-inositol <=> 2,4,6/3,5-Pentahydroxycyclohexanone (R09952, EC 5.3.99.11). Catalysed by 2-keto-myo-inositol isomerase: iolI (KDJ21_025745).
* scyllo-Inositol <=> 2,4,6/3,5-Pentahydroxycyclohexanone. scyllo-Inositol + NADP+ <=> 2,4,6/3,5-Pentahydroxycyclohexanone + NADPH + H+ (R09954, EC 1.1.1.-). Catalysed by scyllo-inositol 2-dehydrogenase (NADP+): KDJ21_001195.
* Methanesulfonic acid <=> Sulfite. Methanesulfonic acid + Reduced FMN + Oxygen <=> FMN + Sulfite + H2O + Formaldehyde (R10206, EC 1.14.14.34, 1.14.14.5). Catalysed by FMN reductase: ssuE (KDJ21_026185).
* 3,24-Dioxocholest-4-en-26-oyl-CoA <=> 3-Oxochol-4-en-24-oyl-CoA. 3,24-Dioxocholest-4-en-26-oyl-CoA + CoA <=> 3-Oxochol-4-en-24-oyl-CoA + Propanoyl-CoA (R13467, EC 2.3.1.16). Catalysed by acetyl-CoA acyltransferase: KDJ21_009805.
* 3,22-Dioxochol-4-en-24-oyl-CoA <=> 3-Oxopregnene-20-carboxyl-CoA. 3,22-Dioxochol-4-en-24-oyl-CoA + CoA <=> 3-Oxopregnene-20-carboxyl-CoA + Acetyl-CoA (R13471, EC 2.3.1.16). Catalysed by acetyl-CoA acyltransferase: KDJ21_009805.
* 3-[(3aS,4S,5R,7aS)-5-Hydroxy-7a-methyl-1-oxooctahydro-1H-inden-4-yl]-3-oxopropanoyl-CoA <=> (3aS,4S,5R,7aS)-5-Hydroxy-7a-methyl-1-oxooctahydro-1H-indene-4-carboxyl-CoA + Acetyl-CoA. 3-[(3aS,4S,5R,7aS)-5-Hydroxy-7a-methyl-1-oxooctahydro-1H-inden-4-yl]-3-oxopropanoyl-CoA + CoA <=> (3aS,4S,5R,7aS)-5-Hydroxy-7a-methyl-1-oxooctahydro-1H-indene-4-carboxyl-CoA + Acetyl-CoA (R13479, EC 2.3.1.16). Catalysed by acetyl-CoA acyltransferase: KDJ21_009805.
* 9-Carboxy-6-methyl-3,7-dioxononanoyl-CoA <=> 7-Carboxy-4-methyl-5-oxoheptanoyl-CoA. 9-Carboxy-6-methyl-3,7-dioxononanoyl-CoA + CoA <=> 7-Carboxy-4-methyl-5-oxoheptanoyl-CoA + Acetyl-CoA (R13483, EC 2.3.1.16). Catalysed by acetyl-CoA acyltransferase: KDJ21_009805.
* Guanidine <=> Carboxyguanidine. ATP + Guanidine + HCO3- <=> ADP + Orthophosphate + Carboxyguanidine (R13626, EC 6.3.4.26). Catalysed by urea/guanidine carboxylase: uca (KDJ21_024110).
* Carboxyguanidine <=> Urea-1-carboxylate. Carboxyguanidine + H2O <=> Urea-1-carboxylate + Ammonia (R13628, EC 3.5.1.140). Catalysed by carboxyguanidine deiminase: KDJ21_024120; carboxyguanidine deiminase: KDJ21_024115.

Other genes on the map:
* KDJ21_025800: cupin domain-containing protein [K26933; EC 4.2.99.25]

This pathway is Microbial metabolism in diverse environments - Metabacillus litoralis.
KEGG pathway mlit01120

Modules complete in this genome:
* Formaldehyde assimilation, ribulose monophosphate pathway (M00345)
* Pentose phosphate pathway, oxidative phase, glucose-6P => ribulose-5P (M00006)
* Assimilatory sulfate reduction, sulfate => H2S (M00176)
* Assimilatory nitrate reduction, nitrate => ammonia (M00531)
* Galacturonate degradation, bacteria, galacturonate => pyruvate + glyceraldehyde-3P (M00631)
* Phosphate acetyltransferase-acetate kinase pathway, acetyl-CoA => acetate (M00579)
* CAM (Crassulacean acid metabolism), dark (M00168)

Related pathways:
* Glycolysis / Gluconeogenesis; Citrate cycle (TCA cycle); Pentose phosphate pathway; Fructose and mannose metabolism; Ascorbate and aldarate metabolism; Purine metabolism; Glycine, serine and threonine metabolism; Lysine biosynthesis; Lysine degradation; Tyrosine metabolism; Phenylalanine metabolism; Benzoate degradation; Inositol phosphate metabolism; Pyruvate metabolism; Xylene degradation; Chloroalkane and chloroalkene degradation; Naphthalene degradation; Aminobenzoate degradation; Glyoxylate and dicarboxylate metabolism; Styrene degradation; Methane metabolism; Carbon fixation by Calvin cycle; Other carbon fixation pathways; Vitamin B6 metabolism; Nicotinate and nicotinamide metabolism; Atrazine degradation; Pinene, camphor and geraniol degradation; Nitrogen metabolism; Sulfur metabolism
